One subsystem of output_orthofinder_from_sf301 (PaulineGHG/aucomana), a genome-scale metabolic model of an organism or community that the file does not name: 4 reactions and 4 genes.

reaction | equation | compartment | EC | gene rule | PMID
carbamoyl-phosphate synthase large subunit | 2 ATP + hydrogencarbonate + L-glutamine + H2O -> L-glutamate + carbamoyl phosphate + 2 ADP + phosphate + 2 H+ | cytosol | - | ECIAI1_0034 | -
ornithine carbamoyltransferase 1 | L-ornithine + carbamoyl phosphate <-> H+ + L-citrulline + phosphate | cytosol | - | ECIAI1_4485 | -
argininosuccinate synthetase | L-aspartate + ATP + L-citrulline -> H+ + L-arginino-succinate + diphosphate + AMP | cytosol | - | ECIAI1_3321 | -
argininosuccinate lyase | L-arginino-succinate <-> fumarate + L-arginine | cytosol | - | ECIAI1_4168 | -

Genes: ECIAI1_4168, ECIAI1_3321, ECIAI1_0034, ECIAI1_4485

Subsystem: L-arginine biosynthesis I (via L-ornithine)